Cofactor and Prosthetic Group Biosynthesis in Streptococcus dysgalactiae subsp equisimilis AC 2713
Subsystem of EMBL GEMs Streptococcus dysgalactiae subsp equisimilis AC 2713, a genome-scale metabolic model of Streptococcus dysgalactiae subsp equisimilis AC 2713. It holds 69 reactions and 51 genes.
The model file names no subsystems; reactions are grouped by the subsystem or pathway that their identifiers have in BiGG, VMH, KEGG or MetaCyc, so a group may be only a fragment of its pathway.

1. 4-amino-4-deoxychorismate synthase (ADCS), EC 2.6.1.85
   Chorismate + L-Glutamine => 4-amino-4-deoxychorismate + L-Glutamate  (cytosol)
   Genes: WP_015057238.1

2. 4-aminobenzoate synthase (ADCL), EC 4.1.3.38
   4-amino-4-deoxychorismate => 4-Aminobenzoate + H+ + Pyruvate  (cytosol)
   Genes: WP_015057238.1 or WP_015057345.1

3. Dihydropteroate synthase (DHPS2), EC 2.5.1.15
   4-Aminobenzoate + 6-hydroxymethyl-dihydropterin pyrophosphate => Dihydropteroate + Diphosphate  (cytosol)
   Genes: folP

4. Dihydrofolate synthase (DHFS), EC 6.3.2.17
   ATP + Dihydropteroate + L-Glutamate => ADP + 7,8-Dihydrofolate + H+ + Phosphate  (cytosol)
   Genes: WP_003058142.1 or folP or WP_015057484.1

5. Dihydrofolate reductase (DHFR), EC 1.5.1.3
   7,8-Dihydrofolate + H+ + NADPH <=> NADP+ + 5,6,7,8-Tetrahydrofolate  (cytosol)
   Genes: I6H74_RS05825

6. 1-deoxy-D-xylulose 5-phosphate synthase (DXPS), EC 2.2.1.7
   Glyceraldehyde 3-phosphate + H+ + Pyruvate => CO2 + 1-deoxy-D-xylulose 5-phosphate  (cytosol)

7. Thiazole phosphate synthesis (THZPSN3)
   ATP + Dehydroglycine + 1-deoxy-D-xylulose 5-phosphate + H+ + IscS with bound sulfur + NADPH => 4-Methyl-5-(2-phosphoethyl)-thiazole + AMP + CO2 + 2 H2O + IscS sulfur acceptor protein + NADP+ + Diphosphate  (cytosol)

8. Thiamine-phosphate diphosphorylase (TMPPP), EC 2.5.1.3
   2-Methyl-4-amino-5-hydroxymethylpyrimidine diphosphate + 4-Methyl-5-(2-phosphoethyl)-thiazole + H+ => Diphosphate + Thiamin monophosphate  (cytosol)

9. Thiamine-phosphate kinase (TMPK), EC 2.7.4.16
   ATP + Thiamin monophosphate => ADP + Thiamine diphosphate  (cytosol)

10. ISC Cysteine desulfuration (ICYSDS)
   L-Cysteine + IscS sulfur acceptor protein => L-Alanine + IscS with bound sulfur  (cytosol)
   Genes: WP_003060086.1 or I6H74_RS05540

11. Alanine transaminase (ALATA_L2)
   L-Alanine + Pyridoxal 5'-phosphate => Pyridoxamine 5'-phosphate + Pyruvate  (cytosol)
   Genes: WP_003053314.1

12. Hypothetical enyme (HYPOE), EC 3.1.3.74
   H2O + Pyridoxamine 5'-phosphate => Phosphate + Pyridoxamine  (cytosol)
   Genes: WP_015057651.1

13. Pyridoxamine 5'-phosphate oxidase (PYAM5PO), EC 1.4.3.5
   H2O + O2 + Pyridoxamine 5'-phosphate => Hydrogen peroxide + Ammonium + Pyridoxal 5'-phosphate  (cytosol)

14. D-alanine transaminase (ALATA_D2)
   D-Alanine + Pyridoxal 5'-phosphate => Pyridoxamine 5'-phosphate + Pyruvate  (cytosol)
   Genes: WP_003053314.1

15. Pyridoxal 5-phosphate phosphatase (PYDXPP), EC 3.1.3.74
   H2O + Pyridoxal 5'-phosphate => Phosphate + Pyridoxal  (cytosol)
   Genes: I6H74_RS03675 or WP_015057312.1 or WP_015057651.1 or WP_015058001.1

16. Pyridoxal kinase (PYDXK), EC 2.7.1.35
   ATP + Pyridoxal => ADP + H+ + Pyridoxal 5'-phosphate  (cytosol)

17. ISC [2Fe-2S] regeneration (I2FE2SR)
   [2Fe-1S] desulfurated iron-sulfur cluster + IscS with bound sulfur + IscU scaffold protein => 4 H+ + IscS sulfur acceptor protein + IscU with bound [2Fe-2S] cluster  (cytosol)
   Genes: (WP_003060086.1 and sufU) or (I6H74_RS05540 and sufU)

18. ISC [2Fe-2S] Synthesis II (I2FE2SS2)
   FADH2 + 2 Fe2+ + 2 IscS with bound sulfur + IscU with bound [2Fe-2S] cluster => FAD + 6 H+ + 2 IscS sulfur acceptor protein + IscU with two bound [2Fe-2S] clusters  (cytosol)
   Genes: (WP_003060086.1 and sufU) or (I6H74_RS05540 and sufU)

19. ISC [4Fe-4S] Reduction (I4FE4SR)
   FADH2 + 2 H+ + IscU with two bound [2Fe-2S] clusters => FAD + IscU with bound [4Fe-4S] cluster  (cytosol)
   Genes: (WP_003060086.1 and sufU) or (I6H74_RS05540 and sufU)

20. ISC [4Fe-4S] Transfer (I4FE4ST)
   4 H+ + IscU with bound [4Fe-4S] cluster => [4Fe-4S] iron-sulfur cluster + IscU scaffold protein  (cytosol)
   Genes: (WP_003060086.1 and sufU) or (I6H74_RS05540 and sufU)

21. Lipoate synthase (LIPOS)
   [4Fe-4S] iron-sulfur cluster + 2 S-Adenosyl-L-methionine + H+ + NAD+ + Octanoate (protein bound) => [2Fe-2S] iron-sulfur cluster + 2 5'-Deoxyadenosine + 2 Fe2+ + Lipoate (protein bound) + 2 L-Methionine + NADH  (cytosol)

22. Biotin synthase (BTS5)
   [2Fe-2S] iron-sulfur cluster + S-Adenosyl-L-methionine + Dethiobiotin => [2Fe-1S] desulfurated iron-sulfur cluster + Biotin + 5'-Deoxyadenosine + H+ + L-Methionine  (cytosol)

23. Biotin synthase (BTS3r), EC 2.8.1.6
   Dethiobiotin + 2 Sulfur <=> Biotin + Hydrogen sulfide  (cytosol)
   Genes: bioB

24. 5'-deoxyadenosine nuclosidase (5DOAN)
   5'-Deoxyadenosine + H2O => 5'-deoxyribose + Adenine  (cytosol)
   Genes: WP_015057367.1

25. S-adenosylmethione:2-demthylmenaquinole methyltransferase (menaquinone 8) (AMMQLT8), EC 2.1.1.163
   2-Demethylmenaquinol 8 + S-Adenosyl-L-methionine => S-Adenosyl-L-homocysteine + H+ + Menaquinol 8  (cytosol)

26. Fe(III) reduction (FE3Ri)
   FADH2 + 2 Fe3+ => FAD + 2 Fe2+ + 2 H+  (cytosol)

27. Flavin reductase (FLVR), EC 1.5.1.41
   H+ + NADPH + Riboflavin => NADP+ + Reduced riboflavin  (cytosol)
   Genes: I6H74_RS09785

28. Flavin reductase (NAD) (FLVRx), EC 1.5.1.41
   H+ + NADH + Riboflavin => NAD+ + Reduced riboflavin  (cytosol)
   Genes: I6H74_RS09785

29. GDP diphosphokinase (GDPDPK), EC 2.7.6.5
   ATP + GDP => AMP + H+ + Guanosine 3',5'-bis(diphosphate)  (cytosol)
   Genes: WP_015058114.1

30. Guanosine-3',5'-bis(diphosphate) 3'-diphosphatase (PPGPPDP), EC 3.1.7.2
   H2O + Guanosine 3',5'-bis(diphosphate) => GDP + Diphosphate  (cytosol)
   Genes: WP_015058114.1

31. Glutathione oxidoreductase (GTHOr), EC 1.8.1.7
   Oxidized glutathione + H+ + NADPH <=> 2 Reduced glutathione + NADP+  (cytosol)
   Genes: WP_003061131.1

32. GTP cyclohydrolase I (GTPCI), EC 3.5.4.16
   GTP + H2O => 2-Amino-4-hydroxy-6-(erythro-1,2,3-trihydroxypropyl)dihydropteridine triphosphate + Formate + H+  (cytosol)
   Genes: folE

33. Dihydroneopterin triphosphate pyrophosphatase (DNTPPA), EC 3.6.1.67
   2-Amino-4-hydroxy-6-(erythro-1,2,3-trihydroxypropyl)dihydropteridine triphosphate + H2O => Dihydroneopterin monophosphate + H+ + Diphosphate  (cytosol)
   Genes: WP_003058929.1 or I6H74_RS08760 or WP_012767261.1

34. Dihydroneopterin monophosphate dephosphorylase (DNMPPA), EC 3.6.1.-
   Dihydroneopterin monophosphate + H2O => Dihydroneopterin + Phosphate  (cytosol)
   Genes: WP_003058929.1 or WP_012767261.1

35. Dihydroneopterin aldolase reversible (DHNPA2r), EC 4.1.2.25
   Dihydroneopterin <=> 6-hydroxymethyl dihydropterin + Glycolaldehyde  (cytosol)
   Genes: fsa or folB

36. 6-hydroxymethyl-dihydropterin pyrophosphokinase (HPPK2), EC 2.7.6.3
   6-hydroxymethyl dihydropterin + ATP => 6-hydroxymethyl-dihydropterin pyrophosphate + AMP + H+  (cytosol)
   Genes: WP_012766862.1

37. GTP diphosphokinase (GTPDPK), EC 2.7.6.5
   ATP + GTP => AMP + Guanosine 3'-diphosphate 5'-triphosphate + H+  (cytosol)
   Genes: yjbM or WP_015057253.1 or WP_015058114.1

38. Guanosine 3'-diphosphate 5'-triphosphate 3'-diphosphatase (GDPTPDP), EC 3.1.7.2
   Guanosine 3'-diphosphate 5'-triphosphate + H2O => GTP + Diphosphate  (cytosol)
   Genes: WP_015058114.1

39. Hydroxymethylpyrimidine kinase (ATP) (HMPK1), EC 2.7.1.49
   4-Amino-5-hydroxymethyl-2-methylpyrimidine + ATP => 4-Amino-2-methyl-5-phosphomethylpyrimidine + ADP + H+  (cytosol)
   Genes: WP_003060317.1

40. Phosphomethylpyrimidine kinase (PMPK), EC 2.7.4.7
   4-Amino-2-methyl-5-phosphomethylpyrimidine + ATP => 2-Methyl-4-amino-5-hydroxymethylpyrimidine diphosphate + ADP  (cytosol)
   Genes: WP_003060317.1

41. 2-Methyl-4-amino-5-hydroxymethylpyrimidine diphosphatase (2MAHMP)
   2-Methyl-4-amino-5-hydroxymethylpyrimidine diphosphate + H2O => 4-Amino-2-methyl-5-phosphomethylpyrimidine + H+ + Phosphate  (cytosol)
   Genes: WP_003062218.1 or WP_015058001.1

42. Isopentenyl-diphosphate D-isomerase (IPDDI), EC 5.3.3.2
   Isopentenyl diphosphate <=> Dimethylallyl diphosphate  (cytosol)
   Genes: I6H74_RS01025 or WP_041781557.1

43. Dimethylallyltranstransferase (DMATT), EC 2.5.1.1
   Dimethylallyl diphosphate + Isopentenyl diphosphate => Geranyl diphosphate + Diphosphate  (cytosol)
   Genes: WP_003056941.1

44. Geranyltranstransferase (GRTT), EC 2.5.1.10
   Geranyl diphosphate + Isopentenyl diphosphate => Farnesyl diphosphate + Diphosphate  (cytosol)
   Genes: WP_003056941.1

45. Octaprenyl pyrophosphate synthase (OCTDPS), EC 2.5.1.90
   Farnesyl diphosphate + 5 Isopentenyl diphosphate => All-trans-Octaprenyl diphosphate + 5 Diphosphate  (cytosol)

46. 1,4-dihydroxy-2-naphthoate octaprenyltransferase (DHNAOT)
   1,4-Dihydroxy-2-naphthoate + All-trans-Octaprenyl diphosphate => 2-Demethylmenaquinone 8 + CO2 + H+ + Diphosphate  (cytosol)
   Genes: WP_003057530.1

47. Undecaprenyl diphosphate synthase (UDCPDPS), EC 2.5.1, 2.5.1.31, 2.5.1.
   Farnesyl diphosphate + 8 Isopentenyl diphosphate => 8 Diphosphate + Undecaprenyl diphosphate  (cytosol)
   Genes: WP_015057262.1

48. NAD diphosphatase (NADDP), EC 3.6.1.9
   H2O + NAD+ => AMP + 2 H+ + NMN  (cytosol)
   Genes: WP_003062370.1

49. Nicotinamide-nucleotide adenylyltransferase (NMNAT), EC 2.7.7.18
   ATP + H+ + NMN => NAD+ + Diphosphate  (cytosol)
   Genes: WP_002991091.1

50. NAD kinase (NADK), EC 2.7.1.23
   ATP + NAD+ => ADP + H+ + NADP+  (cytosol)
   Genes: I6H74_RS06375

51. NAD nucleosidase (NADN), EC 3.5.1.-
   H2O + NAD+ => ADPribose + H+ + Nicotinamide  (cytosol)

52. Nicotinamidase (NNAM), EC 3.5.1.19
   H2O + Nicotinamide => Nicotinate + Ammonium  (cytosol)
   Genes: WP_003053865.1 or WP_015058064.1

53. NADP phosphatase (NADPPPS), EC 3.1.3.-
   H2O + NADP+ => NAD+ + Phosphate  (cytosol)

54. NAD synthase (nh3) (NADS1), EC 6.3.1.5
   ATP + Deamino-NAD+ + Ammonium => AMP + H+ + NAD+ + Diphosphate  (cytosol)
   Genes: WP_015057988.1 or WP_015058171.1

55. Naphthoate synthase (NPHS), EC 4.1.3.36
   O-Succinylbenzoyl-CoA => CoA + 1,4-Dihydroxy-2-naphthoate  (cytosol)

56. Octanoate non-lipoylated apo domain ligase (OCTNLL)
   ATP + H+ + Octanoate (n-C8:0) => AMP + Octanoate (protein bound) + Diphosphate  (cytosol)
   Genes: WP_003056605.1

57. Pantothenate kinase (PNTK), EC 2.7.1.33
   ATP + (R)-Pantothenate => D-4'-Phosphopantothenate + ADP + H+  (cytosol)
   Genes: coaA

58. Phosphopantothenate-cysteine ligase (PPNCL2), EC 6.3.2.5
   D-4'-Phosphopantothenate + CTP + L-Cysteine => N-((R)-4-Phosphopantothenoyl)-L-cysteine + CMP + H+ + Diphosphate  (cytosol)
   Genes: coaC or WP_003057554.1

59. Phosphopantothenoylcysteine decarboxylase (PPCDC), EC 4.1.1.36
   N-((R)-4-Phosphopantothenoyl)-L-cysteine + H+ => CO2 + Pantetheine 4'-phosphate  (cytosol)
   Genes: coaC or WP_003057554.1

60. Pantetheine-phosphate adenylyltransferase (PTPATi), EC 2.7.7.3
   ATP + H+ + Pantetheine 4'-phosphate => Dephospho-CoA + Diphosphate  (cytosol)
   Genes: coaD

61. Dephospho-CoA kinase (DPCOAK), EC 2.7.1.24
   ATP + Dephospho-CoA => ADP + CoA + H+  (cytosol)
   Genes: WP_003056866.1

62. Riboflavin kinase (RBFK), EC 2.7.1.26
   ATP + Riboflavin => ADP + FMN + H+  (cytosol)
   Genes: WP_003057745.1 or WP_003058422.1

63. FMN adenylyltransferase (FMNAT), EC 2.7.7.2
   ATP + FMN + H+ => FAD + Diphosphate  (cytosol)
   Genes: WP_003057745.1

64. Ribosylnicotinamide kinase (RNMK), EC 2.7.1.22
   ATP + N Ribosylnicotinamide C11H15N2O5 => ADP + H+ + NMN  (cytosol)

65. Tyrosine lyase (TYRL), EC 4.1.99.19
   S-Adenosyl-L-methionine + NADPH + L-Tyrosine => P-Cresol + 5'-Deoxyadenosine + Dehydroglycine + H+ + L-Methionine + NADP+  (cytosol)

66. 4-Hydroxy-L-threonine kinase (4HTHRK), EC 2.7.1
   4-Hydroxy-L-threonine + ATP => ADP + H+ + O-Phospho-4-hydroxy-L-threonine  (cytosol)

67. 4-Hydroxy-L-threonine synthase (4HTHRS), EC 4.2.3.1
   H2O + O-Phospho-4-hydroxy-L-threonine => 4-Hydroxy-L-threonine + Phosphate  (cytosol)
   Genes: WP_012766423.1

68. Pyridoxine 5-phosphate phosphatase (PDXPP), EC 3.1.3.74
   H2O + Pyridoxine 5'-phosphate => Phosphate + Pyridoxine  (cytosol)
   Genes: WP_015057312.1 or WP_015057651.1

69. Pyridoxine kinase (PYDXNK), EC 2.7.1.35
   ATP + Pyridoxine => ADP + H+ + Pyridoxine 5'-phosphate  (cytosol)

Genes: WP_003062218.1, WP_015058001.1, WP_012766423.1, WP_015057367.1, WP_015057238.1, WP_015057345.1, WP_003053314.1, bioB, I6H74_RS05825, WP_003058142.1, folP, WP_015057484.1, WP_003057530.1, fsa, folB, WP_003056941.1, WP_003058929.1, WP_012767261.1, I6H74_RS08760, WP_003056866.1, I6H74_RS09785, WP_003057745.1, WP_015058114.1, WP_003061131.1, folE, yjbM, WP_015057253.1, WP_003060317.1, WP_012766862.1, WP_015057651.1, WP_003060086.1, sufU, I6H74_RS05540, I6H74_RS01025, WP_041781557.1, WP_003062370.1, I6H74_RS06375, WP_015057988.1, WP_015058171.1, WP_002991091.1, WP_003053865.1, WP_015058064.1, WP_003056605.1, WP_015057312.1, coaA, coaC, WP_003057554.1, coaD, I6H74_RS03675, WP_003058422.1, WP_015057262.1